# 1-Acyl-sn-glycero-3-phosphoglycerol (N-C16:0) metabolism (SMP0684880)

Organism: Megamonas funiformis
Category: Metabolite Pathway / Metabolic
Propagated by homology from SMP0653502

## Description
The metabolism of 1-Acyl-sn-glycero-3-phosphoethanolamine compounds represents a tightly coordinated sequence of biosynthetic and degradative processes that connect lipid metabolism with central carbon pathways such as glycolysis. The pathway typically begins with the formation of glycerol 3-phosphate, generated through the NADPH-dependent reduction of dihydroxyacetone phosphate (DHAP) by glycerol-3-phosphate dehydrogenase, linking the lipid pathway to glycolytic intermediates. This glycerol 3-phosphate then serves as a foundational scaffold for phospholipid biosynthesis. In the first acylation step, glycerol-3-phosphate acyltransferase transfers an acyl group from a corresponding acyl-CoA (such as lauroyl-, myristoyl-, or palmitoyl-CoA) to the sn-1 position, producing a lysophosphatidic acid (LysoPA) species. A second acyl chain, typically unsaturated, is added at the sn-2 position by 1-acylglycerol-3-phosphate O-acyltransferase, forming a fully acylated phosphatidic acid (PA). This PA is then activated by CDP-diglyceride synthetase using cytidine triphosphate (CTP) to yield CDP-diacylglycerol (CDP-DG), a key intermediate in the biosynthesis of phospholipids. Through the action of phosphatidylserine synthase, L-serine is incorporated to form phosphatidylserine (PS), which is subsequently decarboxylated by phosphatidylserine decarboxylase to produce phosphatidylethanolamine (PE). This PE can then undergo N-acylation of its ethanolamine headgroup, catalyzed by phospholipase A1, which transfers an additional acyl group (often saturated) from an acyl-CoA to form 1-Acyl-sn-glycero-3-phosphoethanolamine (N-acyl-PE). At this point, the N-acyl-PE molecule may function as a membrane-associated signaling or structural lipid. However, it can also be routed back into central metabolism. Glycerophosphoryl diester phosphodiesterase hydrolyzes the compound to yield 1-acyl-sn-glycerol 3-phosphate, ethanolamine, and a proton. The liberated ethanolamine is further catabolized by ethanolamine ammonia-lyase, which converts it into acetaldehyde and ammonia. Acetaldehyde is then oxidized by acetaldehyde dehydrogenase in the presence of NAD⁺ and Coenzyme A to form acetyl-CoA, a core metabolic intermediate that feeds directly into the TCA cycle or glycolysis via the acetyl-CoA.